Organism: Saccharomyces cerevisiae S288C
Source: YMDB

Proteins:
Probable 1-acyl-sn-glycerol-3-phosphate acyltransferase (SLC1, YDL052C, P33333); Glycerol-3-phosphate O-acyltransferase 1 (GPT1, YBL011W, P32784); Glycerol-3-phosphate O-acyltransferase 2 (GPT2, YKR067W, P36148); Lysophospholipid acyltransferase (ALE1, YOR175C, Q08548); CDP-diacylglycerol--glycerol-3-phosphate 3-phosphatidyltransferase (PGS1, YCL004W, P25578); Phosphatidate cytidylyltransferase (CDS1, YBR029C, P38221); Cardiolipin synthase (CRD1, YDL142C, Q07560); Lipase 5 (TGL5, YOR081C, Q12043); Lipase 4 (TGL4, YKR089C, P36165); Phosphatidylglycerophosphatase GEP4, mitochondrial (GEP4, YHR100C, P38812); Taz1p (N1NWI7); Cld1p (N1P9W4); Mitochondrial distribution and morphology protein 35 (MDM35, YKL053C-A, O60200); Mitochondrial distribution and morphology protein 10 (MDM10, YAL010C, P18409); Maintenance of mitochondrial morphology protein 1 (MMM1, YLL006W, P41800); Mitochondrial distribution and morphology protein 34 (MDM34, YGL219C, P53083); Phosphatidate cytidylyltransferase, mitochondrial (TAM41, YGR046W, P53230); Protein UPS1, mitochondrial (UPS1, YLR193C, Q05776); Lysophosphatidic acid:oleoyl-CoA acyltransferase 1 (LOA1, YPR139C, Q06508); Mitochondrial distribution and morphology protein 12 (MDM12, YOL009C, Q92328)

Metabolites:
Coenzyme A; Glycerol 3-phosphate; Pyrophosphate; LPA(16:0/0:0); Cytidine triphosphate; Palmityl-CoA; Dihydroxyacetone phosphate; Cytidine monophosphate; NADPH; NADP; hexadec-2-enoyl-CoA; palmitoyl-CoA; hydron; water; phosphate; PA(16:0/16:1(9Z)); CL(10:0/12:0/18:0/28:1(9Z)); 1-MLCL(0:0/10:0/12:0/18:0); 2-MLCL(10:0/12:0/18:0/0:0); CDP-DG(10:0/12:0); CDP-DG(18:0/28:1(9Z)); PA(10:0/12:0); PGP(16:0/16:0); PG(16:0/16:0); Glycerone phosphate

Reactions of these enzymes among the pathway's metabolites:
1. PA(10:0/12:0) + Hydrogen Ion + Cytidine triphosphate => Pyrophosphate + CDP-DG(10:0/12:0); enzyme: Phosphatidate cytidylyltransferase (CDS1), Phosphatidate cytidylyltransferase, mitochondrial (TAM41)
2. CDP-DG(10:0/12:0) + Glycerol 3-phosphate => PGP(16:0/16:0) + Hydrogen Ion + Cytidine monophosphate; enzyme: CDP-diacylglycerol--glycerol-3-phosphate 3-phosphatidyltransferase (PGS1)
3. PGP(16:0/16:0) + water => phosphate + PG(16:0/16:0); enzyme: Phosphatidylglycerophosphatase GEP4, mitochondrial (GEP4)
4. PG(16:0/16:0) + CDP-DG(18:0/28:1(9Z)) => Cytidine monophosphate + Hydrogen Ion + CL(10:0/12:0/18:0/28:1(9Z)); enzyme: Cardiolipin synthase (CRD1)
5. CL(10:0/12:0/18:0/28:1(9Z)) => 1-MLCL(0:0/10:0/12:0/18:0); enzyme: Cld1p (N1P9W4)
6. 2-MLCL(10:0/12:0/18:0/0:0) => CL(10:0/12:0/18:0/28:1(9Z)); enzyme: Taz1p (N1NWI7)

Pathway: Cardiolipin Biosynthesis CL(10:0/12:0/18:0/28:1(9Z)) (PW003862)